Starch and sucrose metabolism - Yersinia pestis Nepal516 (biovar Antiqua)
KEGG pathway ypn00500
Organism: Yersinia pestis Nepal516 (biovar Antiqua) (Prokaryotes > Bacteria > Enterobacteria > Yersinia)
The steps and any description are KEGG's general ones. This genome's genes are matched to them by orthology.
Class: Metabolism > Carbohydrate metabolism

[Glycogen biosynthesis, glucose-1P => glycogen/starch (module M00854, complete in this genome)]
1) D-Glucose 1-phosphate => UDP-glucose. UTP + D-Glucose 1-phosphate <=> Diphosphate + UDP-glucose (R00289, EC 2.7.7.9). Catalysed by UTP--glucose-1-phosphate uridylyltransferase: YPN_2440, YPN_2441.
2) UDP-glucose => Amylose. Reaction R00292. No gene is listed for this step.
3) From the substrate of step 1: D-Glucose 1-phosphate => ADP-glucose. ATP + D-Glucose 1-phosphate <=> Diphosphate + ADP-glucose (R00948, EC 2.7.7.27). Catalysed by glucose-1-phosphate adenylyltransferase: YPN_3588.
4) ADP-glucose => Amylose. ADP-glucose + Amylose <=> ADP + Amylose (R02421, EC 2.4.1.21). Catalysed by starch synthase: YPN_3587.
5) Amylose <=> Starch (R02110, EC 2.4.1.18). Catalysed by 1,4-alpha-glucan branching enzyme: YPN_3590.

[Glycogen degradation, glycogen => glucose-6P (module M00855, complete in this genome)]
1) Starch => D-Glucose 1-phosphate. Starch + Orthophosphate <=> Amylose + D-Glucose 1-phosphate (R02111, EC 2.4.1.1). Catalysed by glycogen phosphorylase: YPN_3586, YPN_3940; 4-alpha-glucanotransferase: YPN_3939; glycogen debranching enzyme: YPN_3589.
2) D-Glucose 1-phosphate <=> D-Glucose 6-phosphate (R08639, EC 5.4.2.2). Catalysed by phosphoglucomutase: YPN_1171.

[Further reactions]
- D-Glucose 1-phosphate => CDP-glucose. CTP + D-Glucose 1-phosphate <=> Diphosphate + CDP-glucose (R00956, EC 2.7.7.33). Catalysed by glucose-1-phosphate cytidylyltransferase: YPN_0974.
- D-Glucose => D-Glucose 6-phosphate. ATP + D-Glucose <=> ADP + D-Glucose 6-phosphate (R00299, EC 2.7.1.2). Catalysed by glucokinase: YPN_1405.
- D-Glucose 6-phosphate <=> D-Fructose 6-phosphate (R00771, EC 5.3.1.9). Catalysed by glucose-6-phosphate isomerase: YPN_0023.
- alpha,alpha'-Trehalose 6-phosphate => D-Glucose + D-Glucose 6-phosphate. H2O + alpha,alpha'-Trehalose 6-phosphate <=> D-Glucose + D-Glucose 6-phosphate (R00837, EC 3.2.1.93). Catalysed by trehalose-6-phosphate hydrolase: YPN_3476.
- alpha,alpha-Trehalose => alpha,alpha'-Trehalose 6-phosphate. alpha,alpha-Trehalose + Protein N(pi)-phospho-L-histidine <=> alpha,alpha'-Trehalose 6-phosphate + Protein histidine (R02780, EC 2.7.1.201). Catalysed by sugar PTS system EIIA component: YPN_1387; trehalose PTS system EIIBC or EIIBCA component: YPN_3475.
- Cellobiose => D-Glucose. Cellobiose + H2O <=> 2 D-Glucose (R00306, EC 3.2.1.21). Catalysed by beta-glucosidase: YPN_0479, YPN_1038.
- Cellobiose => 6-Phospho-beta-D-glucosyl-(1,4)-D-glucose. Protein N(pi)-phospho-L-histidine + Cellobiose <=> Protein histidine + 6-Phospho-beta-D-glucosyl-(1,4)-D-glucose (R11172, EC 2.7.1.205). Catalysed by cellobiose PTS system EIIA component: YPN_1166; cellobiose PTS system EIIB component: YPN_1164; cellobiose PTS system EIIC component: YPN_1165.
- 6-Phospho-beta-D-glucosyl-(1,4)-D-glucose => D-Glucose 6-phosphate + D-Glucose. 6-Phospho-beta-D-glucosyl-(1,4)-D-glucose + H2O <=> D-Glucose + D-Glucose 6-phosphate (R00839, EC 3.2.1.86). Catalysed by 6-phospho-beta-glucosidase: YPN_3898; 6-phospho-beta-glucosidase: YPN_2722.
- Cellodextrin => Cellobiose + D-Glucose. Cellodextrin + (n-2) H2O <=> (n-2) D-Glucose + Cellobiose (R02887, EC 3.2.1.21). Catalysed by beta-glucosidase: YPN_0479, YPN_1038.
- Starch <=> Dextrin + Maltose (R02112, EC 3.2.1.1). Catalysed by alpha-amylase: YPN_3724.
- Maltose => D-Glucose. Maltose + H2O <=> 2 D-Glucose (R00028, EC 3.2.1.20). Catalysed by alpha-glucosidase: YPN_0889, YPN_3050.
- Maltose => Maltose 6'-phosphate. Protein N(pi)-phospho-L-histidine + Maltose <=> Protein histidine + Maltose 6'-phosphate (R04111, EC 2.7.1.208). Catalysed by sugar PTS system EIIA component: YPN_1387.
- Maltose => D-Glucose + Amylose. Amylose + n D-Glucose <=> n Maltose (R05196, EC 2.4.1.25). Catalysed by 4-alpha-glucanotransferase: YPN_3939.
- Maltodextrin => Maltose. Maltodextrin + H2O <=> Maltose (R11262, EC 3.2.1.1). Catalysed by alpha-amylase: YPN_3724.
- Sucrose => D-Glucose + D-Fructose. Sucrose + H2O <=> D-Fructose + D-Glucose (R00801, EC 3.2.1.20). Catalysed by alpha-glucosidase: YPN_0889, YPN_3050.
- D-Fructose => D-Fructose 6-phosphate. ATP + D-Fructose <=> ADP + D-Fructose 6-phosphate (R00760, EC 2.7.1.4). Catalysed by fructokinase: YPN_0881.
- beta-D-Glucoside => D-Glucose. beta-D-Glucoside + H2O <=> D-Glucose + ROH (R03527, EC 3.2.1.21). Catalysed by beta-glucosidase: YPN_0479, YPN_1038.

[Modules complete in this genome]
- Glycogen degradation, glycogen => glucose-6P (M00855)
- Glycogen biosynthesis, glucose-1P => glycogen/starch (M00854)
